filtered-Reactions.tbl (DriesClose/Validation-PaRMMoSaHN): NAD salvage pathway V (PNC V cycle)
Organism: an organism or community that the file does not name
5 reactions and 3 genes.

reaction | equation | compartment | EC | gene rule | PMID
rxn00105_c0: ATP:nicotinamide-nucleotide adenylyltransferase | ATP + Nicotinamide ribonucleotide ⇌ PPi + NAD | cytosol | 2.7.7.18 | MAHDIM_06300 | -
rxn00938_c0: Nicotinamide amidohydrolase | H2O + Nicotinamide → NH3 + Niacin | cytosol | 3.5.1.19 | MAHDIM_01415 | -
rxn01265_c0: Nicotinate D-ribonucleotide:diphosphate phosphoribosyltransferase | PRPP + Niacin → PPi + Nicotinate ribonucleotide | cytosol | 6.3.4.21, 2.4.2.11 | MAHDIM_06310 | -
rxn02155_c0: ATP:nicotinamide-nucleotide adenylyltransferase | ATP + Nicotinate ribonucleotide ⇌ PPi + Deamido-NAD | cytosol | 2.7.7.18 | MAHDIM_06300 | -
rxn08981_c0: nicotinic acid mononucleotide pyrophosphorylase | H2O + ATP + PRPP + Niacin → PPi + Phosphate + H+ + ADP + Nicotinate ribonucleotide | cytosol | 6.3.4.21, 2.4.2.11 | MAHDIM_06310 | -

Genes: MAHDIM_06300, MAHDIM_01415, MAHDIM_06310